Path2Models BMID000000141810: Glycerophospholipid metabolism
Organism: Vesicomyosocius okutanii subsp. Calyptogena okutanii (strain HA)
10 reactions and 16 genes.
The model assigns no subsystems; reactions are grouped by the KEGG pathway of their KEGG reaction, so a group may be only a fragment of its pathway. Arrows are two-way because the pipeline did not curate directions.

1. CDP-diacylglycerol:L-serine 3-phosphatidyltransferase (MNXR58187_i), EC 2.7.8.8
   H(+) + CMP + 3-sn-phosphatidyl-L-serine <-> a CDP-diacylglycerol + L-serine  (intracellular)
   Genes: COSY_0414 or MetaCyc_GHZZ_413_MONOMER

2. CTP:phosphatidate cytidyltransferase (MNXR5890_i), EC 2.7.7.41
   H(+) + diphosphate(3-) + a CDP-diacylglycerol <-> H(+) + a 1,2-diacylglycerol-3-phosphate + CTP(3-)  (intracellular)
   Genes: COSY_0026 or MetaCyc_GHZZ_26_MONOMER

3. acyl-CoA:1-acyl-sn-glycerol-3-phosphate 2-O-acyltransferase (MNXR7806_i), EC 2.3.1.51
   a 1,2-diacylglycerol-3-phosphate + CoA <-> 1-acyl-sn-glycerol 3-phosphate + acyl-CoA  (intracellular)
   Genes: COSY_0450 or MetaCyc_GHZZ_449_MONOMER

4. acyl-CoA:sn-glycerol-3-phosphate 1-O-acyltransferase (MNXR6027_i), EC 2.3.1.15
   CoA + 1-acyl-sn-glycerol 3-phosphate <-> acyl-CoA + sn-glycerol 3-phosphate(2-)  (intracellular)
   Genes: COSY_0447 or COSY_0858 or MetaCyc_GHZZ_446_MONOMER

5. sn-Glycerol-3-phosphate:NAD+ 2-oxidoreductase (MNXR2438_i), EC 1.1.1.261, 1.1.1.8, 1.1.1.94
   H(+) + NADH(2-) + glycerone phosphate <-> sn-glycerol 3-phosphate(2-) + NAD(+)  (intracellular)
   Genes: COSY_0840

6. sn-Glycerol-3-phosphate:NADP+ 2-oxidoreductase (MNXR2439_i), EC 1.1.1.261, 1.1.1.94
   H(+) + NADPH + glycerone phosphate <-> NADP(+) + sn-glycerol 3-phosphate(2-)  (intracellular)
   Genes: COSY_0840 or MetaCyc_GHZZ_839_MONOMER

7. CDP-diacylglycerol:sn-glycerol-3-phosphate 3-phosphatidyltransferase (MNXR1099_i), EC 2.7.8.5
   H(+) + CMP + 3-(3-sn-phosphatidyl)-sn-glycerol 1-phosphate <-> a CDP-diacylglycerol + sn-glycerol 3-phosphate(2-)  (intracellular)
   Genes: COSY_0157 or COSY_0251 or MetaCyc_GHZZ_158_MONOMER

8. Phosphatidylglycerophosphate phosphohydrolase (MNXR56093_i), EC 3.1.3.27
   H2O + 3-(3-sn-phosphatidyl)-sn-glycerol 1-phosphate <-> sn-glycerol 3-phosphate(2-) + phosphate  (intracellular)

9. L-1-phosphatidylethanolamine:L-serine phosphatidyltransferase (MNXR57369_i), EC 2.7.8.29
   ethanolamine + 3-sn-phosphatidyl-L-serine <-> sn-glycero-3-phosphoethanolamine zwitterion + L-serine  (intracellular)
   Genes: COSY_0330

10. Phsophatidyl-L-serine carboxy-lyase (MNXR56304_i), EC 4.1.1.65
   H(+) + 3-sn-phosphatidyl-L-serine <-> CO(2) + sn-glycero-3-phosphoethanolamine zwitterion  (intracellular)
   Genes: COSY_0330 or MetaCyc_GHZZ_329_MONOMER